One subsystem of iIS312_Trypomastigote (SBRG/bigg_models_data), a genome-scale metabolic model of an organism or community that the file does not name: 4 reactions and 7 genes.

reaction | equation | compartment | EC | gene rule | PMID
inorganicdiphosphatase | H2O + Diphosphate -> H+ + 2 Phosphate | mitochondria | 3.6.1.1 | TCDM_13977 | -
adenylatekinase,glycosome | AMP C10H12N5O7P + ATP C10H12N5O13P3 <-> 2 ADP C10H12N5O10P2 | glycosome | - | TCDM_03235 or TCDM_04158 or TCDM_08877 or TCDM_13770 or TCDM_13973 or TCDM_14420 | -
inorganicdiphosphatase | H2O + Diphosphate -> H+ + 2 Phosphate | glycosome | - | TCDM_13977 | -
inorganicdiphosphatase | H2O + Diphosphate -> H+ + 2 Phosphate | cytosol | 3.6.1.1 | TCDM_13977 | -

Subsystem: Other